Caccovivens_sp930990975_corn_gapFilled_adapted (ParkinsonLab/Chicken_microbiome): (S)-propane-1,2-diol degradation
Organism: an organism or community that the file does not name
4 reactions and 4 genes.
The model file names no subsystems; reactions are grouped by the subsystem or pathway that their identifiers have in BiGG, VMH, KEGG or MetaCyc, so a group may be only a fragment of its pathway.

1. propanoyl-CoA:phosphate propanoyltransferase (rxn00670_c0), EC 2.3.1.222
   Phosphate + Propionyl-CoA <=> CoA + Propionyl phosphate  (cytosol)
   Genes: k141_49_20928_19990

2. Glycerol:NAD+ oxidoreductase (rxn00763_c0), EC 1.1.1.21, 1.1.1.139
   NAD + Glycerol <=> H+ + NADH + D-Glyceraldehyde  (cytosol)
   Genes: k141_30_12896_12036 or k141_60_68542_67394

3. Propane-1,3-diol:NAD+ 1-oxidoreductase (rxn01710_c0), EC 1.1.1.202
   H+ + NADH + Propanal <=> NAD + Optal  (cytosol)
   Genes: k141_60_68542_67394

4. ATP:branched-chain-fatty-acid 1-phosphotransferase (rxn02812_c0), EC 2.7.2.7, 2.7.2.1, 2.7.2.15, 2.7.2.14
   ATP + H+ + Isobutyrate <=> ADP + 2-Methylpropionyl phosphate  (cytosol)
   Genes: k141_49_19987_18791

Genes: k141_49_20928_19990, k141_30_12896_12036, k141_60_68542_67394, k141_49_19987_18791